Cationic antimicrobial peptide (CAMP) resistance - Burkholderia cenocepacia DWS 37E-2
KEGG pathway bcew01503
Organism: Burkholderia cenocepacia DWS 37E-2 (Prokaryotes > Bacteria > Betaproteobacteria > Burkholderia)
The steps and any description are KEGG's general ones. This genome's genes are matched to them by orthology.
Only part of this genome's gene assignments is listed here.
Class: Human Diseases > Drug resistance: antimicrobial

Cationic antimicrobial peptides (CAMPs) play an important role in host defense against microbial infection and are key components of the innate immune response. These are found among all classes of life ranging from prokaryotes to humans. In addition to the natural peptides, thousands of synthetic variants have been produced. CAMPs weaken the integrity of the bacterial inner and outer membranes and subsequently kill bacterial cells. On the other hand, bacteria have developed a number of mechanisms against CAMPs. These resistance mechanisms include decreased affinity to CAMPs by substitution of anionic cell surface constituents with cationic molecules; biosynthesis and crosslinking of cell envelope components; external trapping mechanisms that bind or neutralize the CAMPs by direct secretion of proteins, or the release of CAMPs binding molecules from the host cell surface; membrane efflux pumps; and production of peptidases.

Interactions and regulation (reference wiring, genes placed by orthology):
* Key: -> activation, -| inhibition, => induced expression, =| repressed expression, --- binding, -+- dissociation, ..> indirect effect, -/- lost interaction, ... state change.
* mexA --- DM40_4693 [tolC]/DM40_642 [tolC]/DM40_814 [tolC]
* lpxA -> KDO2-lipid A

Genes:
* lpxA (DM40_2644): acyl-[acyl-carrier-protein]-UDP-N-acetylglucosamine O-acyltransferase [K00677; EC 2.3.1.129]
* DM40_198: N-acetylmuramoyl-L-alanine amidase family protein [K01448; EC 3.5.1.28]
* DM40_4856: N-acetylmuramoyl-L-alanine amidase family protein [K01448; EC 3.5.1.28]
* mexA (DM40_240): multidrug resistance protein mexA [K03585]
* dsbA (DM40_521): disulfide interchange protein DsbA [K03673; EC 1.8.4.15]
* DM40_2720: cyclophilin type peptidyl-prolyl cis-trans isomerase/CLD family protein [K03767; EC 5.2.1.8]
* DM40_1792: peptidase Do family protein [K04771; EC 3.4.21.107]
* DM40_247: peptidase Do family protein [K04771; EC 3.4.21.107]
* DM40_4530: PDZ domain protein [K04771; EC 3.4.21.107]
* arnC (DM40_2457): undecaprenyl-phosphate 4-deoxy-4-formamido-L-arabinose transferase [K10012; EC 2.4.2.53]
* DM40_4693: outer membrane efflux family protein [K12340]
* DM40_642: outer membrane efflux family protein [K12340]
* DM40_814: type I secretion outer membrane , TolC family protein [K12340]
* DM40_2460: undecaprenyl phosphate-alpha-L-ara4FN deformylase [K13014; EC 3.5.1.-]
* DM40_4516: hypothetical protein [K14205; EC 2.3.2.3]
